Valine, leucine and isoleucine degradation in Limosilactobacillus fermentum FTDC8312
Subsystem of Lactobacillus fermentum FTDC8312 (Tjmoutinho/Lactobacillus), a genome-scale metabolic model of Limosilactobacillus fermentum FTDC8312. It holds 6 reactions and 4 genes.
The model file names no subsystems; reactions are grouped by the subsystem or pathway that their identifiers have in BiGG, VMH, KEGG or MetaCyc, so a group may be only a fragment of its pathway.

reaction | equation | compartment | EC | gene rule | PMID
rxn02933_c: (2S,3S)-3-hydroxy-2-methylbutanoyl-CoA:NAD+ oxidoreductase | NAD + 2-methyl-3-hydroxy-butyryl-CoA <=> NADH + H+ + 2-Methylacetoacetyl-CoA | cytosol | 1.1.1.178, 1.1.1.35 | 1339267_._4_._peg_._1364 or 1339267_._4_._peg_._1364 | -
rxn00676_c: acetyl-CoA:propanoyl-CoA 2-C-acetyltransferase | Acetyl-CoA + Propionyl-CoA <=> CoA + 2-Methylacetoacetyl-CoA | cytosol | 2.3.1.16, 2.3.1.9 | 1339267_._4_._peg_._1373 | -
rxn01575_c: L-Isoleucine:2-oxoglutarate aminotransferase | 2-Oxoglutarate + L-Isoleucine <=> L-Glutamate + 3MOP | cytosol | 2.6.1.42 | 1339267_._4_._peg_._714 or 1339267_._4_._peg_._825 | -
rxn00903_c: L-Valine:2-oxoglutarate aminotransferase | 2-Oxoglutarate + L-Valine <=> L-Glutamate + 3-Methyl-2-oxobutanoate | cytosol | 2.6.1.42, 2.6.1.6 | 1339267_._4_._peg_._714 or 1339267_._4_._peg_._825 | -
rxn00806_c: L-Leucine:2-oxoglutarate aminotransferase | 2-Oxoglutarate + L-Leucine <=> L-Glutamate + 4MOP | cytosol | 2.6.1.42, 2.6.1.6, 2.6.1.67 | 1339267_._4_._peg_._714 or 1339267_._4_._peg_._825 | -
rxn02934_c: (2S,3S)-3-Hydroxy-2-methylbutanoyl-CoA hydro-liase | 2-methyl-3-hydroxy-butyryl-CoA => H2O + Tiglyl-CoA | cytosol | 4.2.1.17 | - | -